Tetracycline biosynthesis in Clostridium botulinum (strain Eklund 17B / Type B)
Subsystem of Path2Models BMID000000140673, a genome-scale metabolic model of Clostridium botulinum (strain Eklund 17B / Type B). It holds 1 reaction and 4 genes.
The model assigns no subsystems; reactions are grouped by the KEGG pathway of their KEGG reaction, so a group may be only a fragment of its pathway. Arrows are two-way because the pipeline did not curate directions.

- H(+) + malonyl-CoA(5-) + ADP + phosphate ⇌ acetyl-CoA(4-) + ATP + bicarbonate in the intracellular. Acetyl-CoA:carbon-dioxide ligase (ADP-forming) (EC 6.4.1.2), encoded by CLL_A1152 or CLL_A1154 or CLL_A1155 or CLL_A1156.

Genes: CLL_A1152, CLL_A1154, CLL_A1155, CLL_A1156